One subsystem of SRR9275472.asm1 (Gibbons-Lab/2021_microbiome_course_data), a genome-scale metabolic model of an organism or community that the file does not name: 4 reactions and 5 genes.
The model file names no subsystems; reactions are grouped by the subsystem or pathway that their identifiers have in BiGG, VMH, KEGG or MetaCyc, so a group may be only a fragment of its pathway.

- L-Malate + Nicotinamide adenine dinucleotide phosphate → CO2 + Nicotinamide adenine dinucleotide phosphate - reduced + Pyruvate in the cytosol. Malic enzyme (NADP) (EC 1.1.1.40), encoded by k141_102_13.
- H2O + Diphosphate → H+ + 2 Phosphate in the cytosol. Inorganic diphosphatase (EC 3.6.1.1), encoded by k141_37_21 or k141_58_96 or k141_69_154.
- H2O + Inorganic triphosphate → H+ + Phosphate + Diphosphate in the cytosol. Inorganic triphosphatase (EC 3.6.1.25), encoded by k141_37_21 or k141_69_154.
- CO2 + H2O + Phosphoenolpyruvate → H+ + Oxaloacetate + Phosphate in the cytosol. Phosphoenolpyruvate carboxylase (EC 4.1.1.31), encoded by k141_49_54.

Genes: k141_102_13, k141_37_21, k141_58_96, k141_69_154, k141_49_54

Subsystem: Anaplerotic Reactions